Tyrosine metabolism in an organism or community that the file does not name
Subsystem of S72_minglc_871_04-11-2021 (andreas-wagner-uzh/community-assembly-2022), a genome-scale metabolic model of an organism or community that the file does not name. It holds 10 reactions.
The model file names no subsystems; reactions are grouped by the subsystem or pathway that their identifiers have in BiGG, VMH, KEGG or MetaCyc, so a group may be only a fragment of its pathway.

1. rxn01826
   O2 + Homogentisate -> H2O + CO2 + Gentisate aldehyde  (cytosol)

2. 5-Carboxymethyl-2-hydroxymuconic-semialdehyde:NADP+ oxidoreductase
   H2O + NADP + 5-Carboxymethyl-2-hydroxymuconic semialdehyde <-> NADPH + H+ + 5-Carboxymethyl-2-hydroxymuconate  (cytosol)

3. L-Tyrosine phenol-lyase (deaminating)
   H2O + L-Tyrosine <-> NH3 + Pyruvate + Phenol  (cytosol)

4. 5-Oxopent-3-ene-1,2,5-tricarboxylate carboxy-lyase
   5-Carboxy-2-oxohept-3-enedioate -> CO2 + 2-Hydroxyhepta-2,4-dienedioate  (cytosol)

5. L-Tyrosine,L-dopa:oxygen oxidoreductase
   O2 + L-Tyrosine <-> H2O + Dopaquinone  (cytosol)

6. 4-Fumarylacetoacetate fumarylhydrola
   H2O + Fumarylacetoacetate -> fum + acac  (cytosol)

7. L-Tyrosine,tetrahydrobiopterin:oxygen oxidoreductase
   O2 + L-Tyrosine + Tetrahydrobiopterin -> H2O + Dihydrobiopterin + L-Dopa  (cytosol)

8. 1,2-Benzenediol:oxygen oxidoreductase
   O2 + 2 L-Dopa -> 2 H2O + 2 Dopaquinone  (cytosol)

9. L-Tyrosine:oxygen oxidoreductase
   O2 + 2 H+ + L-Tyrosine -> H2O + L-Dopa  (cytosol)

10. 4-(2-Aminoethyl)-1,2-benzenediol:oxygen
   H2O + O2 + dopa -> NH3 + H2O2 + 34dhpac  (cytosol)